One subsystem of Latilactobacillus_curvatus_ELA204100__testmultiplegenomes.RAST.fbamodel (TheMEMOLab/SalmonMicrobialGenomeAtlas_SMGA), a genome-scale metabolic model of Latilactobacillus curvatus: 6 reactions and 7 genes.
The model file names no subsystems; reactions are grouped by the subsystem or pathway that their identifiers have in BiGG, VMH, KEGG or MetaCyc, so a group may be only a fragment of its pathway.

1. Methylthioadenosine methylthioribohydrolase, EC 3.2.2.16, 3.2.2.9
   H2O + 5-Methylthioadenosine ⇌ Adenine + 5-Methylthio-D-ribose  (cytosol_0)
   Genes: Latilactobacillus_curvatus_ELA204100__testmultiplegenomes.RAST.CDS.791 and Latilactobacillus_curvatus_ELA204100__testmultiplegenomes.RAST.CDS.791

2. S-Adenosyl-L-homocysteine homocysteinylribohydrolase, EC 3.2.2.9
   H2O + S-Adenosyl-homocysteine ⇌ Adenine + S-Ribosylhomocysteine  (cytosol_0)
   Genes: Latilactobacillus_curvatus_ELA204100__testmultiplegenomes.RAST.CDS.791

3. ATP L methionine S adenosyltransferase, EC 2.5.1.6
   H2O + ATP + L-Methionine → Phosphate + PPi + S-Adenosyl-L-methionine + H+  (cytosol_0)
   Genes: Latilactobacillus_curvatus_ELA204100__testmultiplegenomes.RAST.CDS.1061

4. L-Cysteine:2-oxoglutarate aminotransferase, EC 2.6.1.1, 2.6.1.3
   2-Oxoglutarate + L-Cysteine ⇌ L-Glutamate + Mercaptopyruvate  (cytosol_0)
   Genes: Latilactobacillus_curvatus_ELA204100__testmultiplegenomes.RAST.CDS.240 or Latilactobacillus_curvatus_ELA204100__testmultiplegenomes.RAST.CDS.1434

5. L-methionine:oxidized-thioredoxin S-oxidoreductase, EC 1.8.4.13, 1.8.4.14
   H2O + L-Methionine + trdox ⇌ L-Methionine S-oxide + trdrd  (cytosol_0)
   Genes: Latilactobacillus_curvatus_ELA204100__testmultiplegenomes.RAST.CDS.527 or Latilactobacillus_curvatus_ELA204100__testmultiplegenomes.RAST.CDS.489

6. 3-Sulfino-L-alanine 4-carboxy-lyase, EC 4.1.1.12
   H+ + 3-Sulfinoalanine ⇌ L-Alanine + Sulfur dioxide  (cytosol_0)
   Genes: Latilactobacillus_curvatus_ELA204100__testmultiplegenomes.RAST.CDS.1208

Genes: Latilactobacillus_curvatus_ELA204100__testmultiplegenomes.RAST.CDS.791, Latilactobacillus_curvatus_ELA204100__testmultiplegenomes.RAST.CDS.1061, Latilactobacillus_curvatus_ELA204100__testmultiplegenomes.RAST.CDS.240, Latilactobacillus_curvatus_ELA204100__testmultiplegenomes.RAST.CDS.1434, Latilactobacillus_curvatus_ELA204100__testmultiplegenomes.RAST.CDS.527, Latilactobacillus_curvatus_ELA204100__testmultiplegenomes.RAST.CDS.489, Latilactobacillus_curvatus_ELA204100__testmultiplegenomes.RAST.CDS.1208

Subsystem: Cysteine and methionine metabolism